AGORA2 Enterococcus faecalis ERV41: Pyruvate metabolism
Organism: Enterococcus faecalis ERV41
26 reactions and 47 genes.

1. aldehyde dehydrogenase (aminoacetaldehyde, nad[c]), EC 1.2.1.3
   Aminoacetaldehyde + H2O + NAD+ ⇌ Glycine + 2 H+ + NADH  (cytosol)
   Genes: WP_002357511.1 or WP_002383875.1
   MetaNetX MNXR27865

2. acetate kinase, EC 2.7.2.1
   Acetate + ATP ⇌ Acetyl phosphate + ADP  (cytosol)
   Genes: WP_002357064.1 or HMPREF1334_RS07915
   MetaNetX MNXR390

3. phosphotransacetylase, EC 2.3.1.8
   Acetyl-CoA + phosphate ⇌ Acetyl phosphate + CoA  (cytosol)
   Genes: WP_002355836.1 or HMPREF1334_RS15130
   MetaNetX MNXR4502

4. (R)-Acetoin racemase
   (R)-Acetoin ⇌ (S)-Acetoin  (cytosol)
   Genes: HMPREF1334_RS14990 or WP_002354925.1

5. alcohol dehydrogenase (glycerol), EC 1.1.1.1
   D-Glyceraldehyde + H+ + NADH ⇌ Glycerol + NAD+  (cytosol)
   Genes: WP_002359028.1 or HMPREF1334_RS04140 or HMPREF1334_RS08965 or HMPREF1334_RS09860 or WP_002382342.1
   MetaNetX MNXR68334

6. alcohol dehydrogenase (butanol), EC 1.1.1.-
   butanol + NAD+ ⇌ Butanal + H+ + NADH  (cytosol)
   Genes: (WP_010714991.1 or HMPREF1334_RS08440) and unknown gene
   MetaNetX MNXR15352

7. Dihydroxyacetone phosphotransferase, EC 2.7.1.121
   glycerone + Phosphoenolpyruvate → Dihydroxyacetone phosphate + Pyruvate  (cytosol)
   Genes: HMPREF1334_RS10835 or HMPREF1334_RS10835 or HMPREF1334_RS10825 or HMPREF1334_RS10830
   MetaNetX MNXR1539

8. Methylglyoxal Synthase, EC 4.2.3.3
   Dihydroxyacetone phosphate → methylglyoxal + phosphate  (cytosol)
   Genes: HMPREF1334_RS04335 or WP_002355823.1
   Rhea 17940; KEGG R01016; MetaNetX MNXR101551

9. Lactoylglutathione Lyase, EC 4.4.1.5
   Reduced glutathione + methylglyoxal → (R)-S-lactoylglutathionate(1-)  (cytosol)
   Genes: HMPREF1334_RS13030 or WP_002358003.1
   Rhea 19072; KEGG R02530; MetaNetX MNXR100355

10. Hydroxyacylglutathione Hydrolase, EC 3.1.2.6
   H2O + (R)-S-lactoylglutathionate(1-) → Reduced glutathione + H+ + D-lactate  (cytosol)
   Genes: HMPREF1334_RS13820
   Rhea 25248; KEGG R01736; MetaNetX MNXR100353

11. D-Lactate dehydrogenase irreversible, EC 1.1.2.4, 1.1.2.5
   2 Ferricytochrome c + D-lactate → 2 Ferrocytochrome C + 2 H+ + Pyruvate  (cytosol)
   Genes: HMPREF1334_RS17265
   MetaNetX MNXR68632

12. 2-Hydroxyethylenedicarboxylate carboxy-lyase (pyruvate-forming)
   CO2 + Pyruvate ⇌ enol-Oxaloacetate + H+  (cytosol)
   Genes: WP_002355939.1

13. 2-aceto-2-hydroxybutanoate synthase, EC 2.2.1.6
   2-Oxobutanoate + H+ + Pyruvate → (S)-2-Aceto-2-hydroxybutanoate + CO2  (cytosol)
   Genes: WP_002357923.1
   MetaNetX MNXR76182

14. D-Lactate Dehydrogenase, EC 1.1.1.28
   D-lactate + NAD+ ⇌ H+ + NADH + Pyruvate  (cytosol)
   Genes: HMPREF1334_RS17265 or HMPREF1334_RS17265
   Rhea 16372; KEGG R00704; MetaNetX MNXR101037

15. pyruvate formate lyase, EC 2.3.1.54
   CoA + Pyruvate → Acetyl-CoA + Formate  (cytosol)
   Genes: HMPREF1334_RS09960 or HMPREF1334_RS09965
   MetaNetX MNXR4175

16. acetaldehyde dehydrogenase (acetylating), EC 1.2.1.10
   Acetaldehyde + CoA + NAD+ ⇌ Acetyl-CoA + H+ + NADH  (cytosol)
   Genes: HMPREF1334_RS04140 or HMPREF1334_RS09905
   MetaNetX MNXR353

17. Acetyl-CoA:carbon-dioxide ligase (ADP-forming), EC 6.4.1.2
   Acetyl-CoA + Carboxybiotin-carboxyl-carrier protein → Holocarboxylase (biotin covalent bound to Lys residue of apoC) + Malonyl-CoA  (cytosol)
   Genes: HMPREF1334_RS06405 and HMPREF1334_RS06410
   MetaNetX MNXR48676

18. Pyruvate-flavodoxin oxidoreductase (EC 1.2.7.-), EC 1.2.7.1
   Acetyl-CoA + CO2 + Reduced ferredoxin ⇌ CoA + Oxidized ferredoxin + H+ + Pyruvate  (cytosol)
   Genes: HMPREF1334_RS18350 or HMPREF1334_RS05985
   MetaNetX MNXR84837

19. D-lactate dehydrogenase, EC 1.1.2.4
   D-lactate + Ubiquinone-8 → Pyruvate + Ubiquinol-8  (cytosol)
   Genes: HMPREF1334_RS17265
   MetaNetX MNXR69308

20. Lactaldehyde Dehydrogenase, EC 1.2.1.22
   H2O + (S)-lactaldehyde + NAD+ → 2 H+ + L-lactate + NADH  (cytosol)
   Genes: HMPREF1334_RS08160
   Rhea 14280; KEGG R01446; MetaNetX MNXR101018

21. S lactate acetaldehyde lyase formate forming
   L-lactate → Acetaldehyde + Formate  (cytosol)
   Genes: HMPREF1334_RS08510

22. L-Lactate dehydrogenase, irreversible
   2 Ferricytochrome c + L-lactate → 2 Ferrocytochrome C + 2 H+ + Pyruvate  (cytosol)
   Genes: HMPREF1334_RS08155 or WP_002355458.1 or WP_002356251.1 or HMPREF1334_RS11315

23. L-Lactate dehydrogenase (ubiquinone), EC 1.1.2.3
   L-lactate + Ubiquinone-8 → Pyruvate + Ubiquinol-8  (cytosol)
   Genes: HMPREF1334_RS08155 or WP_002355458.1 or HMPREF1334_RS11315 or WP_002356251.1
   MetaNetX MNXR55668

24. L-Lactate dehydrogenase (menaquinone), EC 1.1.2.3
   L-lactate + Menaquinone 8 → Menaquinol 8 + Pyruvate  (cytosol)
   Genes: HMPREF1334_RS11315 or WP_002356251.1 or HMPREF1334_RS08155 or WP_002355458.1
   MetaNetX MNXR69304

25. Malic Enzyme (NADP), EC 1.1.1.40
   L-malate + NADP+ → CO2 + NADPH + Pyruvate  (cytosol)
   Genes: HMPREF1334_RS12715
   Rhea 18256; KEGG R00216; MetaNetX MNXR101443

26. Pyrophosphate:acetate phosphotransferase
   Acetate + Diphosphate → Acetyl phosphate + phosphate  (cytosol)
   Genes: HMPREF1334_RS05455 or WP_002383452.1 or HMPREF1334_RS19685 or HMPREF1334_RS07130 or WP_002366182.1 or HMPREF1334_RS18270 or WP_002382667.1
   MetaNetX MNXR8294